Biosynthesis of amino acids - Pseudomonas agarici
KEGG pathway pagb01230
Organism: Pseudomonas agarici (Prokaryotes > Bacteria > other Gammaproteobacteria > Pseudomonas)
Projected from a reference pathway through KEGG orthologs, so not all of it need apply to this organism.
Only part of this genome's gene assignments is listed here.
Class: Pathway map

This map presents a modular architecture of the biosynthesis pathways of twenty amino acids, which may be viewed as consisting of the core part and its extensions. The core part is the KEGG module for conversion of three-carbon compounds from glyceraldehyde-3P to pyruvate, together with the pathways around serine and glycine. This KEGG module is the most conserved one in the KEGG MODULE database and is found in almost all the completely sequenced genomes. The extensions are the pathways containing the reaction modules RM001, RM033, RM032, and RM002 for biosynthesis of branched-chain amino acids (left) and basic amino acids (bottom), and the pathways for biosynthesis of histidine and aromatic amino acids (top right). It is interesting to note that the so-called essential amino acids that cannot be synthesized in human and other organisms generally appear in these extensions. Furthermore, the bottom extension of basic amino acids appears to be most divergent containing multiple pathways for lysine biosynthesis and multiple gene sets for arginine biosynthesis.

## Histidine biosynthesis, PRPP => histidine (module M00026, complete in this genome)
1) 5-Phospho-alpha-D-ribose 1-diphosphate => 1-(5-Phospho-D-ribosyl)-ATP. 1-(5-Phospho-D-ribosyl)-ATP + Diphosphate <=> ATP + 5-Phospho-alpha-D-ribose 1-diphosphate (R01071, EC 2.4.2.17). Catalysed by ATP phosphoribosyltransferase: hisG (AWM79_03250); ATP phosphoribosyltransferase regulatory subunit: hisZ (AWM79_19605).
2) 1-(5-Phospho-D-ribosyl)-ATP => Phosphoribosyl-AMP. 1-(5-Phospho-D-ribosyl)-ATP + H2O <=> Phosphoribosyl-AMP + Diphosphate (R04035, EC 3.6.1.31). Catalysed by phosphoribosyl-ATP pyrophosphohydrolase: AWM79_17485.
3) Phosphoribosyl-AMP => 5-(5-Phospho-D-ribosylaminoformimino)-1-(5-phosphoribosyl)-imidazole-4-carboxamide. Phosphoribosyl-AMP + H2O <=> 5-(5-Phospho-D-ribosylaminoformimino)-1-(5-phosphoribosyl)-imidazole-4-carboxamide (R04037, EC 3.5.4.19). Catalysed by phosphoribosyl-AMP cyclohydrolase: hisI (AWM79_17480).
4) 5-(5-Phospho-D-ribosylaminoformimino)-1-(5-phosphoribosyl)-imidazole-4-carboxamide => N-(5'-Phospho-D-1'-ribulosylformimino)-5-amino-1-(5''-phospho-D-ribosyl)-4-imidazolecarboxamide. Reaction R04640.
5) N-(5'-Phospho-D-1'-ribulosylformimino)-5-amino-1-(5''-phospho-D-ribosyl)-4-imidazolecarboxamide => D-erythro-1-(Imidazol-4-yl)glycerol 3-phosphate. N-(5'-Phospho-D-1'-ribulosylformimino)-5-amino-1-(5''-phospho-D-ribosyl)-4-imidazolecarboxamide + L-Glutamine <=> D-erythro-1-(Imidazol-4-yl)glycerol 3-phosphate + 1-(5'-Phosphoribosyl)-5-amino-4-imidazolecarboxamide + L-Glutamate (R04558, EC 4.3.2.10). Catalysed by imidazole glycerol-phosphate synthase subunit HisH: hisH (AWM79_15120).
6) D-erythro-1-(Imidazol-4-yl)glycerol 3-phosphate => 3-(Imidazol-4-yl)-2-oxopropyl phosphate. Reaction R03457.
7) 3-(Imidazol-4-yl)-2-oxopropyl phosphate => L-Histidinol phosphate. L-Histidinol phosphate + 2-Oxoglutarate <=> 3-(Imidazol-4-yl)-2-oxopropyl phosphate + L-Glutamate (R03243, EC 2.6.1.9). Catalysed by histidinol-phosphate aminotransferase: AWM79_03260.
8) L-Histidinol phosphate => L-Histidinol. Reaction R03013.
9) L-Histidinol => L-Histidinal. Reaction R03012.
10) L-Histidinal => L-Histidine. Reaction R01163.

## Citrate cycle, first carbon oxidation, oxaloacetate => 2-oxoglutarate (module M00010, complete in this genome)
1) Oxaloacetate + Acetyl-CoA => Citrate. Citrate + CoA <=> Acetyl-CoA + H2O + Oxaloacetate (R00351, EC 2.3.3.5). Catalysed by 2-methylcitrate synthase: AWM79_23200.
2) Citrate => Isocitrate. Citrate <=> cis-Aconitate + H2O (R01325, EC 4.2.1.3). Catalysed by aconitate hydratase 2 / 2-methylisocitrate dehydratase: AWM79_22225. Then: Isocitrate <=> cis-Aconitate + H2O (R01900, EC 4.2.1.3). Catalysed by aconitate hydratase 2 / 2-methylisocitrate dehydratase: AWM79_22225. Alternatively: Citrate <=> Isocitrate (R01324, EC 4.2.1.3). Catalysed by aconitate hydratase 2 / 2-methylisocitrate dehydratase: AWM79_22225.
3) Isocitrate => 2-Oxoglutarate. Reaction R01899 then R00268 or R00267 or R00709.

## Further reactions
Pyruvate => (S)-2-Acetolactate. (S)-2-Acetolactate + CO2 <=> 2 Pyruvate (R00226, EC 2.2.1.6). Catalysed by acetolactate synthase I/III small subunit: ilvH (AWM79_18205).
3-Methyl-2-oxobutanoic acid <=> L-Valine. L-Valine + 2-Oxoglutarate <=> 3-Methyl-2-oxobutanoic acid + L-Glutamate (R01214, EC 2.6.1.42). Catalysed by branched-chain amino acid aminotransferase: AWM79_07805.
2-Oxobutanoate => (S)-2-Aceto-2-hydroxybutanoate. Pyruvate + 2-Oxobutanoate <=> (S)-2-Aceto-2-hydroxybutanoate + CO2 (R08648, EC 2.2.1.6). Catalysed by acetolactate synthase I/III small subunit: ilvH.
(S)-3-Methyl-2-oxopentanoic acid <=> L-Isoleucine. L-Isoleucine + 2-Oxoglutarate <=> (S)-3-Methyl-2-oxopentanoic acid + L-Glutamate (R02199, EC 2.6.1.42). Catalysed by branched-chain amino acid aminotransferase: AWM79_07805.
L-Aspartate => 4-Phospho-L-aspartate. ATP + L-Aspartate <=> ADP + 4-Phospho-L-aspartate (R00480, EC 2.7.2.4). Catalysed by aspartate kinase: AWM79_09230.
L-Aspartate 4-semialdehyde => (2S,4S)-4-Hydroxy-2,3,4,5-tetrahydrodipicolinate. L-Aspartate 4-semialdehyde + Pyruvate <=> (2S,4S)-4-Hydroxy-2,3,4,5-tetrahydrodipicolinate + H2O (R10147, EC 4.3.3.7). Catalysed by 4-hydroxy-tetrahydrodipicolinate synthase: AWM79_12510.
L-Homoserine => O-Succinyl-L-homoserine. Succinyl-CoA + L-Homoserine <=> CoA + O-Succinyl-L-homoserine (R01777, EC 2.3.1.46). Catalysed by homoserine O-acetyltransferase/O-succinyltransferase: metX (AWM79_01655).
L-Cystathionine => L-Homocysteine. L-Cystathionine + H2O <=> L-Homocysteine + Ammonia + Pyruvate (R01286, EC 4.4.1.13). Catalysed by cysteine-S-conjugate beta-lyase: AWM79_05130.
5-O-(1-Carboxyvinyl)-3-phosphoshikimate => Chorismate. 5-O-(1-Carboxyvinyl)-3-phosphoshikimate <=> Chorismate + Orthophosphate (R01714, EC 4.2.3.5). Catalysed by chorismate synthase: AWM79_08080.
D-Glyceraldehyde 3-phosphate <=> 3-Phospho-D-glyceroyl phosphate. D-Glyceraldehyde 3-phosphate + Orthophosphate + NAD+ <=> 3-Phospho-D-glyceroyl phosphate + NADH + H+ (R01061, EC 1.2.1.12). Catalysed by glyceraldehyde 3-phosphate dehydrogenase (phosphorylating): gapA (AWM79_09490), AWM79_22290.
2-Phospho-D-glycerate <=> Phosphoenolpyruvate. 2-Phospho-D-glycerate <=> Phosphoenolpyruvate + H2O (R00658, EC 4.2.1.11). Catalysed by enolase 1/2/3: eno (AWM79_04250).
Phosphoenolpyruvate => Pyruvate. ATP + Pyruvate <=> ADP + Phosphoenolpyruvate (R00200, EC 2.7.1.40). Catalysed by pyruvate kinase: AWM79_11875.
Indoleglycerol phosphate => L-Tryptophan. L-Serine + Indoleglycerol phosphate <=> L-Tryptophan + D-Glyceraldehyde 3-phosphate + H2O (R02722, EC 4.2.1.20). Catalysed by tryptophan synthase alpha chain: trpA (AWM79_13325).
(R)-2-Hydroxybutane-1,2,4-tricarboxylate => (Z)-But-1-ene-1,2,4-tricarboxylate. (R)-2-Hydroxybutane-1,2,4-tricarboxylate <=> (Z)-But-1-ene-1,2,4-tricarboxylate + H2O (R03444, EC 4.2.1.114). Catalysed by methanogen homoaconitase small subunit: AWM79_15910.
(Z)-But-1-ene-1,2,4-tricarboxylate => Homoisocitrate. Homoisocitrate <=> (Z)-But-1-ene-1,2,4-tricarboxylate + H2O (R04371, EC 4.2.1.114). Catalysed by methanogen homoaconitase small subunit: AWM79_15910.
(R)-2-Hydroxybutane-1,2,4-tricarboxylate <=> Homoisocitrate (R09720, EC 4.2.1.114). Catalysed by methanogen homoaconitase small subunit: AWM79_15910.
D-Erythrose 4-phosphate + D-Fructose 6-phosphate <=> Sedoheptulose 7-phosphate + D-Glyceraldehyde 3-phosphate. Sedoheptulose 7-phosphate + D-Glyceraldehyde 3-phosphate <=> D-Erythrose 4-phosphate + D-Fructose 6-phosphate (R08575, EC 2.2.1.2). Catalysed by transaldolase: AWM79_05020.
Phenylpyruvate => L-Phenylalanine. L-Phenylalanine + 2-Oxoglutarate <=> Phenylpyruvate + L-Glutamate (R00694, EC 2.6.1.1, 2.6.1.57, 2.6.1.9). Catalysed by aspartate aminotransferase: AWM79_15920; histidinol-phosphate aminotransferase: AWM79_03260; aromatic-amino-acid transaminase: AWM79_10300.
3-(4-Hydroxyphenyl)pyruvate => L-Tyrosine. L-Tyrosine + 2-Oxoglutarate <=> 3-(4-Hydroxyphenyl)pyruvate + L-Glutamate (R00734, EC 2.6.1.1, 2.6.1.57, 2.6.1.9). Catalysed by aspartate aminotransferase: AWM79_15920; histidinol-phosphate aminotransferase: AWM79_03260; aromatic-amino-acid transaminase: AWM79_10300.
Prephenate => L-Arogenate. Oxaloacetate + L-Arogenate <=> L-Aspartate + Prephenate (R01731, EC 2.6.1.57). Catalysed by aromatic-amino-acid transaminase: AWM79_10300.
O-Acetyl-L-serine + Hydrogen sulfide => L-Cysteine. O-Acetyl-L-serine + Hydrogen sulfide <=> L-Cysteine + Acetate (R00897, EC 2.5.1.47). Catalysed by cysteine synthase: AWM79_08840.
L-Aspartate <=> Oxaloacetate. L-Aspartate + 2-Oxoglutarate <=> Oxaloacetate + L-Glutamate (R00355, EC 2.6.1.1). Catalysed by aspartate aminotransferase: AWM79_15920.
L-Aspartate => L-Asparagine. ATP + L-Aspartate + L-Glutamine + H2O <=> AMP + Diphosphate + L-Asparagine + L-Glutamate (R00578, EC 6.3.5.4). Catalysed by asparagine synthase (glutamine-hydrolysing): AWM79_07855.
L-Glutamine => L-Glutamate. 2 L-Glutamate + NADP+ <=> L-Glutamine + 2-Oxoglutarate + NADPH + H+ (R00114, EC 1.4.1.13). Catalysed by glutamate synthase (NADPH) large chain: gltB (AWM79_17335).
Glycine <=> L-Serine. 5,10-Methylenetetrahydrofolate + Glycine + H2O <=> Tetrahydrofolate + L-Serine (R00945, EC 2.1.2.1). Catalysed by glycine hydroxymethyltransferase: glyA (AWM79_00445), glyA (AWM79_22530).
O-Phospho-L-serine => L-Cysteine. O-Phospho-L-serine + Hydrogen sulfide <=> L-Cysteine + Orthophosphate (R07274, EC 2.5.1.47). Catalysed by cysteine synthase: AWM79_08840.
L-Phenylalanine => L-Tyrosine. Tetrahydrobiopterin + L-Phenylalanine + Oxygen <=> Dihydrobiopterin + L-Tyrosine + H2O (R01795, EC 1.14.16.1). Catalysed by phenylalanine-4-hydroxylase: phhA (AWM79_08505).
L-Leucine <=> 4-Methyl-2-oxopentanoate. L-Leucine + 2-Oxoglutarate <=> 4-Methyl-2-oxopentanoate + L-Glutamate (R01090, EC 2.6.1.42). Catalysed by branched-chain amino acid aminotransferase: AWM79_07805.

## Modules complete in this genome
Valine/isoleucine biosynthesis, pyruvate => valine / 2-oxobutanoate => isoleucine (M00019)
Cysteine biosynthesis, serine => cysteine (M00021)
Shikimate pathway, phosphoenolpyruvate + erythrose-4P => chorismate (M00022)
Tryptophan biosynthesis, chorismate => tryptophan (M00023)
Phenylalanine biosynthesis, chorismate => phenylpyruvate => phenylalanine (M00024)
Histidine biosynthesis, PRPP => histidine (M00026)
Citrate cycle, first carbon oxidation, oxaloacetate => 2-oxoglutarate (M00010)
Glycolysis, core module involving three-carbon compounds (M00002)
Pentose phosphate pathway, non-oxidative phase, fructose-6P => ribose-5P (M00007)
Lysine biosynthesis, succinyl-DAP pathway, aspartate => lysine (M00016)
Isoleucine biosynthesis, threonine => 2-oxobutanoate => isoleucine (M00570)
